Terpenoid backbone biosynthesis in Staphylococcus aureus VH221
Subsystem of AGORA2 Staphylococcus aureus VH221, a genome-scale metabolic model of Staphylococcus aureus VH221, version 2.01. It holds 7 reactions and 5 genes.

- 2-trans,6-trans,10-trans-geranylgeranyl diphosphate(3-) + Isopentenyl diphosphate → all-trans-Pentaprenyl diphosphate + Diphosphate in the cytosol. geranylgeranyltranstransferase (EC 2.5.1.81), encoded by G351_RS0108910 or G351_RS0108900. MetaNetX MNXR71442.
- Isopentenyl diphosphate + all-trans-Pentaprenyl diphosphate → all-trans-Hexaprenyl diphosphate + Diphosphate in the cytosol. trans-pentaprenyltranstransferase (EC 2.5.1.90), encoded by G351_RS0108910 or G351_RS0108900. MetaNetX MNXR74519.
- all-trans-Hexaprenyl diphosphate + Isopentenyl diphosphate → all-trans-Heptaprenyl diphosphate + Diphosphate in the cytosol. trans-hexaprenyltranstransferase (EC 2.5.1.30), encoded by G351_RS0108900 and G351_RS0108910. MetaNetX MNXR69238.
- all-trans-Heptaprenyl diphosphate + Isopentenyl diphosphate → all-trans-Octaprenyl diphosphate + Diphosphate in the cytosol. all-trans-Heptaprenyltransferase (EC 2.5.1.90), no gene assigned. MetaNetX MNXR74518.
- 2-C-methyl-D-erythritol 4-phosphate + CTP + proton → 4-(cytidine 5-diphospho)-2-C-methyl-D-erythritol + Diphosphate in the cytosol. 2-C-methyl-D-erythritol 4-phosphate cytidylyltransferase (EC 2.7.7.60), encoded by G351_RS0104290 or G351_RS0104270. MetaNetX MNXR69431.
- 4-(cytidine 5-diphospho)-2-C-methyl-D-erythritol + ATP → 2-phospho-4-(cytidine 5-diphospho)-2-C-methyl-D-erythritol + ADP + proton in the cytosol. 4-(cytidine 5-diphospho)-2-C-methyl-D-erythritol kinase (EC 2.7.1.148), encoded by G351_RS0112440. MetaNetX MNXR1102.
- Farnesyl diphosphate + 4 Isopentenyl diphosphate → all-trans-Heptaprenyl diphosphate + 4 Diphosphate in the cytosol. prenyl transferase (EC 2.5.1.30), no gene assigned.

Genes: G351_RS0112440, G351_RS0108910, G351_RS0108900, G351_RS0104290, G351_RS0104270